Reactions with no subsystem in Enterobacter sp. (strain 638) (part 3 of 4)
Subsystem of Path2Models BMID000000141544, a genome-scale metabolic model of Enterobacter sp. (strain 638). It holds 513 reactions and 343 genes.

271. MNXR61610_i, EC 2.7.1.69
   sucrose + 3'-phospho-L-histidine <-> a [protein]-L-histidine + sugar phosphate  (intracellular)
   Genes: MetaCyc_GJC8_236_MONOMER or MetaCyc_GJC8_237_MONOMER or MetaCyc_GJC8_266_MONOMER or MetaCyc_GJC8_267_MONOMER or MetaCyc_GJC8_268_MONOMER or MetaCyc_GJC8_285_MONOMER or MetaCyc_GJC8_287_MONOMER or MetaCyc_GJC8_289_MONOMER or MetaCyc_GJC8_364_MONOMER or MetaCyc_GJC8_366_MONOMER or MetaCyc_GJC8_431_MONOMER or MetaCyc_GJC8_433_MONOMER or MetaCyc_GJC8_791_MONOMER or MetaCyc_GJC8_1081_MONOMER or MetaCyc_GJC8_1542_MONOMER or MetaCyc_GJC8_1580_MONOMER or MetaCyc_GJC8_1713_MONOMER or MetaCyc_GJC8_1886_MONOMER or MetaCyc_GJC8_1887_MONOMER

272. MNXR19579_i, EC 2.7.13.3
   H(+) + a protein N-phospho-L-histidine + ADP <-> ATP + a [protein]-L-histidine  (intracellular)
   Genes: MetaCyc_GJC8_160_MONOMER or MetaCyc_GJC8_472_MONOMER or MetaCyc_GJC8_536_MONOMER or MetaCyc_GJC8_2063_MONOMER

273. MNXR61613_i, EC 2.7.3.9
   pyruvate + 3'-phospho-L-histidine <-> a [protein]-L-histidine + phosphoenolpyruvate  (intracellular)
   Genes: MetaCyc_GJC8_1074_MONOMER

274. MNXR62005_i, EC 2.7.1.69
   3'-phospho-L-histidine + alpha-lactose <-> lactose 6-phosphate + a [protein]-L-histidine  (intracellular)
   Genes: MetaCyc_GJC8_236_MONOMER or MetaCyc_GJC8_237_MONOMER or MetaCyc_GJC8_266_MONOMER or MetaCyc_GJC8_267_MONOMER or MetaCyc_GJC8_268_MONOMER or MetaCyc_GJC8_285_MONOMER or MetaCyc_GJC8_287_MONOMER or MetaCyc_GJC8_289_MONOMER or MetaCyc_GJC8_364_MONOMER or MetaCyc_GJC8_366_MONOMER or MetaCyc_GJC8_431_MONOMER or MetaCyc_GJC8_433_MONOMER or MetaCyc_GJC8_791_MONOMER or MetaCyc_GJC8_1081_MONOMER or MetaCyc_GJC8_1542_MONOMER or MetaCyc_GJC8_1580_MONOMER or MetaCyc_GJC8_1713_MONOMER or MetaCyc_GJC8_1886_MONOMER or MetaCyc_GJC8_1887_MONOMER

275. MNXR61950_i, EC 2.7.1.69
   H2O + a [protein]-L-histidine + D-fructofuranose 1-phosphate(2-) <-> keto-D-fructose + 3'-phospho-L-histidine  (intracellular)
   Genes: MetaCyc_GJC8_236_MONOMER or MetaCyc_GJC8_237_MONOMER or MetaCyc_GJC8_266_MONOMER or MetaCyc_GJC8_267_MONOMER or MetaCyc_GJC8_268_MONOMER or MetaCyc_GJC8_285_MONOMER or MetaCyc_GJC8_287_MONOMER or MetaCyc_GJC8_289_MONOMER or MetaCyc_GJC8_364_MONOMER or MetaCyc_GJC8_366_MONOMER or MetaCyc_GJC8_431_MONOMER or MetaCyc_GJC8_433_MONOMER or MetaCyc_GJC8_791_MONOMER or MetaCyc_GJC8_1081_MONOMER or MetaCyc_GJC8_1542_MONOMER or MetaCyc_GJC8_1580_MONOMER or MetaCyc_GJC8_1713_MONOMER or MetaCyc_GJC8_1886_MONOMER or MetaCyc_GJC8_1887_MONOMER

276. MNXR37417_i, EC 2.7.1.4
   H(+) + ADP + beta-D-fructofuranose 6-phosphate(2-) <-> keto-D-fructose + ATP  (intracellular)
   Genes: MetaCyc_GJC8_1579_MONOMER

277. MNXR19424_i, EC 2.4.1.125, 2.4.1.5
   sucrose + a 1-6-≈í±-D-glucan <-> keto-D-fructose + a 1-6-≈í±-D-glucan  (intracellular)
   Genes: MetaCyc_GJC8_1723_MONOMER

278. Phosphoenolpyruvate:glycerone phosphotransferase (MNXR1539_i), EC 2.7.1.121
   pyruvate + glycerone phosphate <-> glycerone + phosphoenolpyruvate  (intracellular)
   Genes: MetaCyc_GJC8_1074_MONOMER
   KEGG R01012

279. MNXR22116_i, EC 3.2.1.23
   H2O + XXLG xyloglucan oligosaccharide <-> beta-D-galactose + XXXG xyloglucan oligosaccharide  (intracellular)
   Genes: MetaCyc_GJC8_66_MONOMER or MetaCyc_GJC8_572_MONOMER

280. MNXR61701_i, EC 3.2.1.23
   H2O + a beta-D-galactoside <-> beta-D-galactose + a non galactosylated galactose acceptor  (intracellular)
   Genes: MetaCyc_GJC8_66_MONOMER or MetaCyc_GJC8_572_MONOMER

281. MNXR22118_i, EC 3.2.1.23
   2 H2O + XLLG xyloglucan oligosaccharide <-> 2 beta-D-galactose + XXXG xyloglucan oligosaccharide  (intracellular)
   Genes: MetaCyc_GJC8_66_MONOMER or MetaCyc_GJC8_572_MONOMER

282. MNXR22117_i, EC 3.2.1.23
   H2O + XLXG xyloglucan oligosaccharide <-> beta-D-galactose + XXXG xyloglucan oligosaccharide  (intracellular)
   Genes: MetaCyc_GJC8_66_MONOMER or MetaCyc_GJC8_572_MONOMER

283. MNXR62026_i, EC 2.1.2.9
   (6S)-5,6,7,8-tetrahydrofolate + N-formylmethionyl-tRNA(fMet) <-> 10-formyltetrahydrofolate(2-) + L-methionyl-tRNA(fMet)  (intracellular)
   Genes: MetaCyc_GJC8_1593_MONOMER

284. pyridoxal 5'-phosphate synthase (glutamine hydrolyzing) (MNXR57584_i), EC 4.3.3.6
   H(+) + pyridoxal 5'-phosphate + 4 H2O + phosphate <-> NH4(+) + D-glyceraldehyde 3-phosphate + D-ribose 5-phosphate  (intracellular)
   Genes: MetaCyc_GJC8_1335_MONOMER
   KEGG R10088

285. pyridoxal 5'-phosphate synthase (glutamine hydrolyzing) (MNXR59040_i), EC 4.3.3.6
   H(+) + pyridoxal 5'-phosphate + 3 H2O + L-glutamate + phosphate <-> L-glutamine zwitterion + D-glyceraldehyde 3-phosphate + D-ribose 5-phosphate  (intracellular)
   Genes: MetaCyc_GJC8_1335_MONOMER
   KEGG R10089

286. MNXR63001_i
   L-glutamate + N-acetylglutaminylglutamine amide <-> L-glutamine zwitterion + N-acetylglutaminylglutamine  (intracellular)
   Genes: MetaCyc_GJC8_1334_MONOMER or MetaCyc_GJC8_1950_MONOMER

287. MNXR37249_i, EC 3.5.4.8
   H2O + 4-aminoimidazole <-> 2 H(+) + NH4(+) + 4-imidazolone  (intracellular)

288. MNXR37275_i, EC 3.5.2.-
   H(+) + H2O + 4-imidazolone <-> N-formimidoylglycine zwitterion  (intracellular)

289. MNXR62641_i, EC 2.5.1.3
   2 H(+) + 2-Methyl-4-amino-5-hydroxymethylpyrimidine diphosphate + (R,Z)- 2-(2-carboxy-4-methylthiazol-5(2H)-ylidene)ethyl phosphate <-> diphosphate(3-) + CO(2) + thiamine(1+) monophosphate(2-)  (intracellular)
   Genes: MetaCyc_GJC8_637_MONOMER or MetaCyc_GJC8_644_MONOMER

290. MNXR63932_i, EC 2.7.7.41
   H(+) + a 1,2-diacylglycerol-3-phosphate + CTP(3-) <-> diphosphate(3-) + a CDP-2,3,4-saturated-diacylglycerol  (intracellular)
   Genes: MetaCyc_GJC8_248_MONOMER

291. diphosphate phosphohydrolase (MNXR4373_i), EC 3.6.1.1
   H(+) + 2 phosphate <-> diphosphate(3-) + H2O  (intracellular)
   Genes: MetaCyc_GJC8_1402_MONOMER
   KEGG R00004

292. MNXR20784_i, EC 6.3.4.5
   H(+) + canavaninosuccinate + diphosphate(3-) + AMP <-> O-ureidohomoserine + ATP + L-aspartate(1-)  (intracellular)
   Genes: MetaCyc_GJC8_109_MONOMER

293. MNXR36924_i, EC 3.4.13.21
   an L-amino acid + L-aspartate(1-) <-> a dipetide with aspartate at N-terminal + H2O  (intracellular)
   Genes: MetaCyc_GJC8_554_MONOMER

294. MNXR24844_i, EC 2.7.7.72
   ATP + a tRNA precursor + 2 CTP(3-) <-> 3 diphosphate(3-) + a tRNA containing a 3' CCA end  (intracellular)
   Genes: MetaCyc_GJC8_1426_MONOMER

295. MNXR63877_i
   ATP + octanoate + lipoylprotein <-> diphosphate(3-) + AMP + a [lipoyl-carrier protein] N6-octanoyl-L-lysine  (intracellular)
   Genes: MetaCyc_GJC8_1059_MONOMER

296. MNXR63990_i, EC 2.8.1.8
   2 5'-deoxyadenosine + 2 L-methionine zwitterion + a [lipoyl-carrier protein] N6-lipoyl-L-lysine <-> 2 S-adenosyl-L-methionine + a [lipoyl-carrier protein] N6-octanoyl-L-lysine + 2 hydrogen sulfide  (intracellular)

297. MNXR24845_i, EC 2.1.1.33
   S-adenosyl-L-homocysteine + N7-methylguanine46 in tRNA <-> guanine46 in tRNA + S-adenosyl-L-methionine  (intracellular)
   Genes: MetaCyc_GJC8_484_MONOMER

298. S-adenosyl-L-methionine:tRNA 5-methylaminomethyl-2-thiouridine methyltransferase (MNXR59168_i), EC 2.1.1.61
   H(+) + S-adenosyl-L-homocysteine + tRNA containing 5-methylaminomethyl-2-thiouridylate <-> S-adenosyl-L-methionine + a tRNA containing 5-aminomethyl-2-thiouridine  (intracellular)
   Genes: MetaCyc_GJC8_129_MONOMER
   KEGG R00601

299. MNXR57397_i, EC 2.1.1.187
   H(+) + N1-methylguanine745 in 23S rRNA + S-adenosyl-L-homocysteine <-> guanine745 in 23S rRNA + S-adenosyl-L-methionine  (intracellular)
   Genes: MetaCyc_GJC8_1979_MONOMER

300. MNXR56999_i, EC 2.1.1.34
   H(+) + a 2'-O-methylguanosine18 in tRNA + S-adenosyl-L-homocysteine <-> S-adenosyl-L-methionine + a guanosine18 in tRNA  (intracellular)
   Genes: MetaCyc_GJC8_1324_MONOMER

301. S-adenosyl-L-methionine:fluoride adenosyltransferase (MNXR8095_i), EC 2.5.1.63
   5'-deoxy-5'-fluoroadenosine + L-methionine zwitterion <-> S-adenosyl-L-methionine + fluoride  (intracellular)
   Genes: MetaCyc_GJC8_436_MONOMER
   KEGG R09637

302. MNXR24277_i
   S-adenosyl-L-homocysteine + a methylated ribosomal protein L11 <-> S-adenosyl-L-methionine + a non-methylated ribosomal protein L11  (intracellular)
   Genes: MetaCyc_GJC8_1621_MONOMER

303. MNXR24120_i, EC 2.4.99.17
   2 H(+) + an epoxyqueuosine34 in tRNA + adenine + L-methionine zwitterion <-> a 7-aminomethyl-7-deazaguanosine34 in tRNA + S-adenosyl-L-methionine  (intracellular)
   Genes: MetaCyc_GJC8_1286_MONOMER

304. MNXR63854_i, EC 2.4.2.29
   7-ammoniomethyl-7-deazaguanine + a guanine34 in tRNA <-> a 7-aminomethyl-7-deazaguanosine34 in tRNA + guanine  (intracellular)
   Genes: MetaCyc_GJC8_1919_MONOMER

305. MNXR24172_i, EC 3.2.2.1
   H2O + guanosine <-> aldehydo-D-ribose + guanine  (intracellular)

306. MNXR24255_i
   beta-D-ribose <-> aldehydo-D-ribose  (intracellular)

307. MNXR6175_i, EC 3.2.2.3
   H2O + uridine <-> uracil + aldehydo-D-ribose  (intracellular)

308. MNXR5507_i, EC 3.2.2.-
   H2O + cytidine <-> aldehydo-D-ribose + cytosine  (intracellular)

309. MNXR20082_i, EC 3.2.2.7
   H2O + adenosine <-> adenine + aldehydo-D-ribose  (intracellular)

310. MNXR21667_i, EC 2.4.2.1
   5'-chloro-5'-deoxyadenosine + phosphate <-> 5-chloro-5-deoxyribose 1-phosphate + adenine  (intracellular)
   Genes: MetaCyc_GJC8_741_MONOMER or MetaCyc_GJC8_745_MONOMER

311. MNXR21687_i, EC 2.4.2.1
   5'-deoxy-5'-fluoroadenosine + phosphate <-> 5-fluoro-5-deoxy-D-ribose-1-phosphate + adenine  (intracellular)
   Genes: MetaCyc_GJC8_741_MONOMER or MetaCyc_GJC8_745_MONOMER

312. MNXR21688_i, EC 5.3.1.-
   5-fluoro-5-deoxy-D-ribose-1-phosphate <-> 5-fluoro-5-deoxy-d-ribulose-1-phosphate  (intracellular)

313. MNXR21689_i
   fluoroacetaldehyde + glycerone phosphate <-> 5-fluoro-5-deoxy-d-ribulose-1-phosphate  (intracellular)

314. MNXR24137_i, EC 3.2.2.27
   uracil + an AP(apurinic or apyrimidinic) site created by glycosylic bond cleavage <-> a DNA with uracil  (intracellular)
   Genes: MetaCyc_GJC8_1067_MONOMER

315. MNXR62085_i, EC 2.4.2.29
   H(+) + queuine + a guanine34 in tRNA <-> guanine + queuosine at position 34 of a tRNA  (intracellular)
   Genes: MetaCyc_GJC8_1919_MONOMER

316. MNXR49556_i
   an epoxyqueuosine34 in tRNA <-> queuosine at position 34 of a tRNA  (intracellular)

317. MNXR57541_i, EC 2.1.1.221
   H(+) + S-adenosyl-L-homocysteine + N1-methylguanine9 in tRNA <-> guanine9 in tRNA + S-adenosyl-L-methionine  (intracellular)
   Genes: MetaCyc_GJC8_694_MONOMER

318. MNXR57540_i, EC 2.1.1.228
   H(+) + S-adenosyl-L-homocysteine + N1-methylguanine37 in tRNA <-> guanine37 in tRNA + S-adenosyl-L-methionine  (intracellular)
   Genes: MetaCyc_GJC8_694_MONOMER

319. R02961 (MNXR19359_i), EC 2.1.1.72
   H(+) + DNA-6-Methyl-Amino-Purines + S-adenosyl-L-homocysteine <-> DNA-Adenines + S-adenosyl-L-methionine  (intracellular)
   Genes: MetaCyc_GJC8_801_MONOMER
   KEGG R02961

320. MNXR20781_i, EC 1.97.1.-
   S-adenosyl-L-methionine + an inactive ribonucleoside triphosphate reductase <-> an active ribonucleoside triphosphate reductase + 5'-deoxyadenosine + L-methionine zwitterion  (intracellular)
   Genes: MetaCyc_GJC8_192_MONOMER

321. MNXR49917_i, EC 1.97.1.4
   S-adenosyl-L-methionine + a reduced flavodoxin + a [formate C acetyltransferase]-glycine <-> a [formate C acetyltransferase]-glycin -2-yl radical + a flavodoxin semiquinone + 5'-deoxyadenosine + L-methionine zwitterion  (intracellular)
   Genes: MetaCyc_GJC8_233_MONOMER or MetaCyc_GJC8_1828_MONOMER

322. MNXR57577_i, EC 4.1.99.17
   3 H(+) + 5'-deoxyadenosine + formate + L-methionine zwitterion + 4-amino-2-methyl-5-phosphonatomethylpyrimidine(2-) + carbon monoxide <-> S-adenosyl-L-methionine + 5-amino-1-(5-phosphonato-D-ribosyl)imidazol-3-ium  (intracellular)

323. MNXR49698_i, EC 2.1.1.-
   S-adenosyl-L-homocysteine + a methylated methyl acceptor <-> S-adenosyl-L-methionine + a demethylated methyl acceptor  (intracellular)

324. MNXR49040_i, EC 2.8.1.6
   H(+) + biotin + 2 5'-deoxyadenosine + 2 L-methionine zwitterion + an unsulfurated sulfur acceptor <-> dethiobiotin(1-) + 2 S-adenosyl-L-methionine + S-sulfanyl-[acceptor]  (intracellular)
   Genes: MetaCyc_GJC8_698_MONOMER

325. MNXR63596_i, EC 1.8.4.11
   thioredoxin + a protein-L-methionine-(S)-S-oxide <-> thioredoxin disulfide + H2O + L-methionine zwitterion  (intracellular)
   Genes: MetaCyc_GJC8_584_MONOMER or MetaCyc_GJC8_1230_MONOMER

326. MNXR61744_i, EC 3.4.11.18
   H2O + a protein with N-terminal methionine <-> L-methionine zwitterion + a peptide  (intracellular)
   Genes: MetaCyc_GJC8_1004_MONOMER

327. MNXR61739_i, EC 3.4.11.1, 3.4.11.14, 3.4.11.16, 3.4.11.9, 3.4.16.5, 3.4.17.1, 3.4.17.18, 3.4.17.19
   H2O + a peptide <-> an L-amino acid + a peptide  (intracellular)
   Genes: MetaCyc_GJC8_179_MONOMER or MetaCyc_GJC8_261_MONOMER or MetaCyc_GJC8_265_MONOMER

328. MNXR36926_i, EC 3.4.13.9
   L-proline + an L-amino acid <-> a dipeptide with proline at carboxy terminal + H2O  (intracellular)
   Genes: MetaCyc_GJC8_1459_MONOMER

329. MNXR61746_i, EC 3.4.11.4
   H2O + tripeptide <-> an L-amino acid + dipeptide  (intracellular)
   Genes: MetaCyc_GJC8_924_MONOMER

330. MNXR61741_i, EC 3.4.11.-, 3.4.11.13, 3.4.11.22, 3.4.11.23
   H2O + protein polypeptide chain <-> an L-amino acid + a peptide  (intracellular)
   Genes: MetaCyc_GJC8_261_MONOMER or MetaCyc_GJC8_265_MONOMER

331. MNXR61809_i, EC 3.4.24.57
   H2O + a O-sialoglycoprotein <-> a peptide  (intracellular)
   Genes: MetaCyc_GJC8_138_MONOMER

332. MNXR61742_i, EC 3.4.11.15, 3.4.11.20, 3.4.11.21, 3.4.11.3, 3.4.11.6, 3.4.18.1, 3.4.21.-, 3.4.21.1, 3.4.21.10, 3.4.21.100, 3.4.21.102, 3.4.21.103, 3.4.21.106, 3.4.21.107, 3.4.21.108, 3.4.21.109, 3.4.21.112, 3.4.21.117, 3.4.21.118, 3.4.21.12, 3.4.21.19, 3.4.21.2, 3.4.21.20, 3.4.21.25, 3.4.21.26, 3.4.21.3, 3.4.21.34, 3.4.21.35, 3.4.21.36, 3.4.21.37, 3.4.21.39, 3.4.21.4, 3.4.21.48, 3.4.21.49, 3.4.21.50, 3.4.21.53, 3.4.21.57, 3.4.21.59, 3.4.21.61, 3.4.21.62, 3.4.21.63, 3.4.21.64, 3.4.21.65, 3.4.21.66, 3.4.21.67, 3.4.21.70, 3.4.21.71, 3.4.21.76, 3.4.21.78, 3.4.21.79, 3.4.21.80, 3.4.21.81, 3.4.21.82, 3.4.21.90, 3.4.21.91, 3.4.21.92, 3.4.21.93, 3.4.21.94, 3.4.21.96, 3.4.21.97, 3.4.21.99, 3.4.22.1, 3.4.22.10, 3.4.22.15, 3.4.22.16, 3.4.22.2, 3.4.22.25, 3.4.22.27, 3.4.22.3, 3.4.22.30, 3.4.22.31, 3.4.22.32, 3.4.22.33, 3.4.22.34, 3.4.22.35, 3.4.22.37, 3.4.22.38, 3.4.22.39, 3.4.22.41, 3.4.22.42, 3.4.22.43, 3.4.22.44, 3.4.22.46, 3.4.22.47, 3.4.22.48, 3.4.22.50, 3.4.22.51, 3.4.22.52, 3.4.22.6, 3.4.22.67, 3.4.22.7, 3.4.22.8, 3.4.23.1, 3.4.23.12, 3.4.23.16, 3.4.23.18, 3.4.23.19, 3.4.23.2, 3.4.23.20, 3.4.23.21, 3.4.23.22, 3.4.23.23, 3.4.23.24, 3.4.23.25, 3.4.23.26, 3.4.23.28, 3.4.23.29, 3.4.23.3, 3.4.23.30, 3.4.23.31, 3.4.23.32, 3.4.23.34, 3.4.23.40, 3.4.23.41, 3.4.23.42, 3.4.23.44, 3.4.23.47, 3.4.23.49, 3.4.23.5, 3.4.24.1, 3.4.24.11, 3.4.24.12, 3.4.24.15, 3.4.24.17, 3.4.24.18, 3.4.24.20, 3.4.24.21, 3.4.24.22, 3.4.24.23, 3.4.24.24, 3.4.24.25, 3.4.24.26, 3.4.24.27, 3.4.24.28, 3.4.24.29, 3.4.24.30, 3.4.24.31, 3.4.24.33, 3.4.24.34, 3.4.24.35, 3.4.24.36, 3.4.24.37, 3.4.24.38, 3.4.24.39, 3.4.24.40, 3.4.24.41, 3.4.24.42, 3.4.24.43, 3.4.24.44, 3.4.24.45, 3.4.24.46, 3.4.24.47, 3.4.24.48, 3.4.24.49, 3.4.24.50, 3.4.24.51, 3.4.24.52, 3.4.24.53, 3.4.24.54, 3.4.24.6, 3.4.24.60, 3.4.24.61, 3.4.24.62, 3.4.24.63, 3.4.24.65, 3.4.24.66, 3.4.24.67, 3.4.24.69, 3.4.24.72, 3.4.24.73, 3.4.24.74, 3.4.24.78, 3.4.24.81, 3.4.24.83, 3.4.24.85, 3.4.25.1, 5.3.4.1
   protein polypeptide chain <-> a peptide  (intracellular)
   Genes: MetaCyc_GJC8_2114_MONOMER or MetaCyc_GJC8_1505_MONOMER or MetaCyc_GJC8_1297_MONOMER or MetaCyc_GJC8_663_MONOMER

333. MNXR61783_i, EC 3.4.21.83, 3.4.24.16, 3.4.24.70
   oligopeptide <-> a peptide  (intracellular)
   Genes: MetaCyc_GJC8_1297_MONOMER or MetaCyc_GJC8_1217_MONOMER

334. MNXR61807_i, EC 3.4.24.-, 3.4.24.55, 3.4.24.76, 3.4.24.77
   H2O + protein polypeptide chain <-> a peptide  (intracellular)
   Genes: MetaCyc_GJC8_1297_MONOMER

335. MNXR61767_i, EC 3.4.19.3, 3.4.19.6
   H2O + a 5-oxoprolyl-peptide <-> a peptide + 5-oxo-L-prolinate  (intracellular)
   Genes: MetaCyc_GJC8_769_MONOMER or MetaCyc_GJC8_1921_MONOMER or MetaCyc_GJC8_1922_MONOMER

336. MNXR61754_i, EC 3.4.14.11
   H2O + protein polypeptide chain <-> a peptide + dipeptide  (intracellular)
   Genes: MetaCyc_GJC8_805_MONOMER

337. MNXR61806_i, EC 3.4.24.32, 3.5.1.28
   H2O + peptidoglycan <-> N-acetylmuramate + a peptide  (intracellular)
   Genes: MetaCyc_GJC8_1790_MONOMER

338. MNXR61748_i, EC 3.4.11.7
   a peptide + L-glutamate <-> a L-glutamyl peptide + H2O  (intracellular)
   Genes: MetaCyc_GJC8_1696_MONOMER

339. MNXR61786_i, EC 3.4.21.89
   H2O + a peptide with a leader sequence <-> a leader sequence + a peptide  (intracellular)
   Genes: MetaCyc_GJC8_372_MONOMER

340. 2'-Deoxyribonucleoside triphosphate:oxydized-thioredoxin 2'-oxidoreductase (MNXR7456_i), EC 1.17.4.2
   thioredoxin + ribonucleoside triphosphate <-> thioredoxin disulfide + H2O + 2'-deoxyribonucleoside triphosphate  (intracellular)
   Genes: MetaCyc_GJC8_190_MONOMER
   KEGG R04315

341. Deoxynucleoside triphosphate:DNA deoxynucleotidyltransferase (MNXR59141_i), EC 2.7.7.31, 2.7.7.49, 2.7.7.7
   2'-deoxyribonucleoside triphosphate + DNA <-> diphosphate(3-) + DNA  (intracellular)
   Genes: MetaCyc_GJC8_680_MONOMER or MetaCyc_GJC8_718_MONOMER or MetaCyc_GJC8_2_MONOMER or MetaCyc_GJC8_39_MONOMER or MetaCyc_GJC8_258_MONOMER or MetaCyc_GJC8_422_MONOMER or MetaCyc_GJC8_778_MONOMER or MetaCyc_GJC8_806_MONOMER or MetaCyc_GJC8_847_MONOMER or MetaCyc_GJC8_907_MONOMER
   KEGG R00379

342. MNXR61655_i, EC 3.1.26.4
   H2O + a RNA-DNA hybrid <-> DNA + a nucleoside monophosphate  (intracellular)
   Genes: MetaCyc_GJC8_373_MONOMER or MetaCyc_GJC8_1056_MONOMER

343. MNXR38001_i, EC 3.1.13.5
   a tRNA precursor with a 5' extension and a short 3' extension <-> a tRNA precursor with a 5' extension + a nucleoside monophosphate  (intracellular)

344. MNXR37999_i, EC 2.7.7.56
   ribonucleoside diphosphate + a tRNA precursor with a 5' extension <-> a tRNA precursor with a 5' extension and a short 3' extension + phosphate  (intracellular)

345. MNXR24313_i, EC 3.1.26.12
   a polycistronic tRNA precursor <-> a tRNA precursor with a 5' extension and a short 3' extension + a polycistronic tRNA precursor  (intracellular)

346. MNXR37998_i, EC 3.1.13.1
   a tRNA precursor with a 5' extension and a long 3' trailer <-> a tRNA precursor with a 5' extension and a short 3' extension + a nucleoside monophosphate  (intracellular)
   Genes: MetaCyc_GJC8_524_MONOMER

347. MNXR19665_i, EC 3.1.26.5
   a tRNA precursor with a 5' extension and a short 3' extension <-> a single-stranded RNA + a tRNA precursor with a short 3' extension  (intracellular)
   Genes: MetaCyc_GJC8_1904_MONOMER

348. MNXR19663_i, EC 3.1.26.3
   RNase III mRNA processing substrate <-> RNase III processing product mRNA + 2 a single-stranded RNA  (intracellular)
   Genes: MetaCyc_GJC8_1138_MONOMER

349. MNXR24308_i, EC 3.1.26.5
   a tRNA precursor with a 5' extension <-> a single-stranded RNA + an uncharged tRNA  (intracellular)
   Genes: MetaCyc_GJC8_1904_MONOMER

350. MNXR38002_i, EC 3.1.13.5
   a tRNA precursor with a short 3' extension <-> an uncharged tRNA + a nucleoside monophosphate  (intracellular)

351. MNXR38000_i, EC 2.7.7.56
   ribonucleoside diphosphate + an uncharged tRNA <-> a tRNA precursor with a short 3' extension + phosphate  (intracellular)

352. MNXR37944_i, EC 3.1.13.1
   a tRNA precursor with a 5' extension and a long 3' trailer <-> a tRNA precursor with a 5' extension + a nucleoside monophosphate  (intracellular)
   Genes: MetaCyc_GJC8_889_MONOMER

353. MNXR61637_i, EC 3.1.11.6
   H2O + single-stranded DNA <-> a single-stranded oligodeoxyribonucleotide + a nucleoside monophosphate  (intracellular)
   Genes: MetaCyc_GJC8_1099_MONOMER or MetaCyc_GJC8_1100_MONOMER

354. MNXR36846_i, EC 3.1.11.2
   DNA <-> DNA + a nucleoside monophosphate  (intracellular)
   Genes: MetaCyc_GJC8_1674_MONOMER

355. MNXR36914_i, EC 3.2.2.23
   DNA + 2,6-diamino-5-formamido-4-hydroxypyrimidine <-> a DNA containing ring-opened 7-methylguanine + H2O  (intracellular)
   Genes: MetaCyc_GJC8_883_MONOMER

356. MNXR36856_i, EC 3.1.21.3
   ATP + DNA <-> ADP + a double stranded DNA with 5'-terminal phosphate + phosphate  (intracellular)
   Genes: MetaCyc_GJC8_454_MONOMER or MetaCyc_GJC8_456_MONOMER or MetaCyc_GJC8_457_MONOMER or MetaCyc_GJC8_458_MONOMER or MetaCyc_GJC8_803_MONOMER

357. MNXR61646_i, EC 3.1.21.4, 3.1.21.5
   H2O + DNA <-> a double stranded DNA with 5'-terminal phosphate  (intracellular)
   Genes: MetaCyc_GJC8_1112_MONOMER or MetaCyc_GJC8_1113_MONOMER or MetaCyc_GJC8_1298_MONOMER or MetaCyc_GJC8_1299_MONOMER or MetaCyc_GJC8_1679_MONOMER

358. MNXR24306_i, EC 3.1.26.12
   a polycistronic tRNA precursor <-> a polycistronic tRNA precursor + a tRNA precursor with a 5' extension and a long 3' trailer  (intracellular)

359. MNXR24114_i, EC 2.7.7.63
   H(+) + an apo glycine-cleavage complex H protein + lipoate + ATP <-> diphosphate(3-) + AMP + a [glycine-cleavage complex H protein] N6-lipoyl-L-lysine  (intracellular)
   Genes: MetaCyc_GJC8_1059_MONOMER

360. MNXR62758_i, EC 2.7.7.63
   AMP + a [glycine-cleavage complex H protein] N6-lipoyl-L-lysine <-> an apo glycine-cleavage complex H protein + lipoyl-AMP(1-)  (intracellular)
   Genes: MetaCyc_GJC8_1059_MONOMER

361. MNXR63595_i, EC 2.7.7.63
   AMP + a [lipoyl-carrier protein] N6-lipoyl-L-lysine <-> lipoyl-AMP(1-) + lipoylprotein  (intracellular)
   Genes: MetaCyc_GJC8_1059_MONOMER

362. MNXR62751_i, EC 3.5.1.-
   H2O + a [lipoyl-carrier protein] N6-lipoyl-L-lysine <-> lipoate + lipoylprotein  (intracellular)

363. MNXR62752_i, EC 2.3.1.200
   a [lipoyl-carrier protein] N6-lipoyl-L-lysine + glycine cleavage system lipoyl carrier <-> a [glycine-cleavage complex H protein] N6-lipoyl-L-lysine + lipoylprotein  (intracellular)

364. MNXR14612_i, EC 2.7.7.48, 2.7.7.6
   diphosphate(3-) + RNA <-> RNA + ribonucleoside triphosphate  (intracellular)
   Genes: MetaCyc_GJC8_445_MONOMER or MetaCyc_GJC8_222_MONOMER or MetaCyc_GJC8_1595_MONOMER or MetaCyc_GJC8_1812_MONOMER or MetaCyc_GJC8_1813_MONOMER

365. MNXR17217_i, EC 2.7.7.56, 2.7.7.8
   RNA + ribonucleoside diphosphate <-> RNA + phosphate  (intracellular)
   Genes: MetaCyc_GJC8_524_MONOMER

366. ATP:nucleoside-diphosphate phosphotransferase (MNXR8314_i), EC 2.7.4.6
   H(+) + ATP + ribonucleoside diphosphate <-> ribonucleoside triphosphate + ADP  (intracellular)
   Genes: MetaCyc_GJC8_1811_MONOMER
   KEGG R00331

367. MNXR63945_i, EC 3.1.7.2
   H(+) + diphosphate(3-) + GTP <-> H(+) + guanosine 3'-diphosphate 5'-triphosphate + H2O  (intracellular)
   Genes: MetaCyc_GJC8_1501_MONOMER

368. MNXR20176_i, EC 6.3.4.15
   a biotinylated [BCCP monomer] + diphosphate(3-) + AMP <-> a [biotin-carboxyl-carrier protein monomer] + ATP + biotin  (intracellular)
   Genes: MetaCyc_GJC8_1729_MONOMER

369. MNXR63935_i, EC 2.5.1.75
   Dimethylallyl diphosphate + polynucleotide <-> diphosphate(3-) + a tRNA containing N6-dimethylallyladenosine  (intracellular)
   Genes: MetaCyc_GJC8_595_MONOMER

370. MNXR64198_i
   thioredoxin <-> thioredoxin disulfide + 2 e(-)  (intracellular)

371. 2'-Deoxyribonucleoside diphosphate:oxidized-thioredoxin 2'-oxidoreductase (MNXR7457_i), EC 1.17.4.1
   thioredoxin + ribonucleoside diphosphate <-> thioredoxin disulfide + H2O + 2'-deoxyribonucleoside diphosphate  (intracellular)
   Genes: MetaCyc_GJC8_1077_MONOMER or MetaCyc_GJC8_1078_MONOMER
   KEGG R04294

372. MNXR62024_i, EC 1.3.8.-
   H(+) + isobutyryl-CoA + FAD <-> H(+) + FADH2 + methylacrylyl-CoA  (intracellular)

373. MNXR62029_i, EC 4.2.1.17
   H2O + methylacrylyl-CoA <-> 3-hydroxy-2-methylpropanoyl-CoA(4-)  (intracellular)
   Genes: MetaCyc_GJC8_383_MONOMER

374. 3-Hydroxy-2-methylpropanoyl-CoA hydrolase (MNXR5724_i), EC 3.1.2.4
   H(+) + CoA + 3-hydroxy-2-isobutyrate <-> 3-hydroxy-2-methylpropanoyl-CoA(4-) + H2O  (intracellular)
   Genes: MetaCyc_GJC8_383_MONOMER
   KEGG R03352

375. MNXR444_i, EC 4.2.1.3
   H2O + cis-aconitate(3-) <-> D-threo-isocitrate(3-)  (intracellular)

376. MNXR36760_i, EC 1.3.8.5
   an oxidized electron-transfer flavoprotein + 2-methylbutanoyl-CoA <-> a reduced electron-transfer flavoprotein + 2-methylbut-2-enoyl-CoA  (intracellular)

377. MNXR1597_i, EC 2.3.1.57, 2.6.1.29
   H(+) + CoA + N(1)-acetylsperminium(3+) <-> acetyl-CoA(4-) + spermine(4+)  (intracellular)
   Genes: MetaCyc_GJC8_935_MONOMER

378. MNXR4886_i, EC 2.3.1.57
   H(+) + CoA + N(1)-acetylspermidine <-> spermidine(3+) + acetyl-CoA(4-)  (intracellular)
   Genes: MetaCyc_GJC8_935_MONOMER

379. MNXR20296_i, EC 2.3.1.57
   H(+) + CoA + Aliphatic-N-Acetyl-Diamines <-> an aliphatic ≈í±,≈ìâ-diamine + acetyl-CoA(4-)  (intracellular)
   Genes: MetaCyc_GJC8_935_MONOMER

380. MNXR63950_i, EC 2.3.1.16, 2.3.1.n11
   CoA + 3-oxo-5,6-dehydrosuberyl-CoA <-> acetyl-CoA(4-) + 2,3-dehydroadipyl-CoA  (intracellular)

381. MNXR63951_i, EC 4.2.1.17
   H2O + 2,3-dehydroadipyl-CoA <-> 3-hydroxyadipyl-CoA  (intracellular)
   Genes: MetaCyc_GJC8_383_MONOMER